One subsystem of Path2Models BMID000000142531, a genome-scale metabolic model of Alteromonas macleodii (strain English Channel 673): 7 reactions and 14 genes.
The model assigns no subsystems; reactions are grouped by the KEGG pathway of their KEGG reaction, so a group may be only a fragment of its pathway. Arrows are two-way because the pipeline did not curate directions.

- H2O + L-alanine zwitterion + NAD(+) ⇌ H(+) + NADH(2-) + NH4(+) + pyruvate in the intracellular. L-Alanine:NAD+ oxidoreductase (deaminating) (EC 1.4.1.1), encoded by AMEC673_10380 or AMEC673_09810 or AMEC673_11010. KEGG R00396.
- H2O + NAD(+) + L-glutamate ⇌ H(+) + NADH(2-) + NH4(+) + 2-oxoglutarate in the intracellular. L-glutamate:NAD+ oxidoreductase (deaminating) (EC 1.4.1.2, 1.4.1.3, 1.4.1.4), encoded by AMEC673_09880 or AMEC673_09025 or AMEC673_15095 or AMEC673_15100. KEGG R00243.
- CoA + acetyl phosphate(2-) ⇌ acetyl-CoA(4-) + phosphate in the intracellular. acetyl-CoA:phosphate acetyltransferase (EC 2.3.1.8), encoded by AMEC673_06775. KEGG R00230.
- H(+) + L-cysteate(1-) ⇌ CO(2) + taurine in the intracellular. 3-Sulfo-L-alanine carboxy-lyase (taurine-forming) (EC 4.1.1.-, 4.1.1.15, 4.1.1.29), encoded by AMEC673_17480. KEGG R01682.
- H(+) + 3-sulfino-L-alanine ⇌ CO(2) + hypotaurine zwitterion in the intracellular. 3-Sulfino-L-alanine carboxy-lyase (EC 4.1.1.15, 4.1.1.29), encoded by AMEC673_17480. KEGG R02466.
- taurine + (5-L-Glutamyl)-peptide ⇌ a peptide + 5-Glutamyl-taurine in the intracellular. (5-L-glutamyl)-peptide:taurine 5-glutamyltransferase (EC 2.3.2.2), encoded by AMEC673_01635 or AMEC673_02220 or AMEC673_07310 or AMEC673_10780. KEGG R01687.
- acetyl phosphate(2-) + ADP ⇌ acetate + ATP in the intracellular. ATP:acetate phosphotransferase (EC 2.7.2.1, 2.7.2.15), encoded by AMEC673_06770. KEGG R00315.

Subsystem: Taurine and hypotaurine metabolism